Treponema_bryantii_NK4A124_[TrebryNK4A124_FD] (thh32/MiMiC2): TCA cycle IV (2-oxoglutarate decarboxylase)
Organism: Treponema bryantii NK4A124
12 reactions and 3 genes.

- L-Malate <=> H2O + Fumarate in the cytosol. (S)-malate hydro-lyase (fumarate-forming) (EC 4.2.1.2), encoded by scaffold00003_83525_84904.
- Fumarate + Menaquinol 8 => Succinate + Menaquinone 8 in the cytosol. fumarate reductase (EC 1.3.5.4), encoded by scaffold00003_97860_99167.
- Fumarate [cytosol] + mql7 [extracellular space] <=> Succinate [cytosol] + Menaquinone 7 [extracellular space]. succinate dehydrogenase (menaquinol 7:0 proton) (EC 1.3.5.4), encoded by scaffold00003_97860_99167.
- Fumarate + 2-Demethylmenaquinol 8 => Succinate + 2-Demethylmenaquinone 8 in the cytosol. fumarate reductase (EC 1.3.5.4), encoded by scaffold00003_97860_99167.
- Fumarate [cytosol] + methymenaquinol 7 [extracellular space] => Succinate [cytosol] + methylmenaquinone 7 [extracellular space]. succinate dehydrogenase (methylmenaquinol 7: 0proton) (EC 1.3.5.4), encoded by scaffold00003_97860_99167.
- Citrate <=> Isocitrate in the cytosol. citrate hydroxymutase (EC 4.2.1.3, 4.2.1.4), encoded by scaffold00015_59669_57522.
- Isocitrate <=> H2O + cis-Aconitate in the cytosol. isocitrate hydro-lyase (cis-aconitate-forming) (EC 4.2.1.3, 4.2.1.4), encoded by scaffold00015_59669_57522.
- Citrate <=> H2O + cis-Aconitate in the cytosol. citrate hydro-lyase (cis-aconitate-forming) (EC 4.2.1.3, 4.2.1.4), encoded by scaffold00015_59669_57522.
- D-threo-Isocitric acid <=> H2O + cis-Aconitate in the cytosol. isocitrate hydro-lyase (cis-aconitate-forming) (EC 4.2.1.3, 4.2.1.4), encoded by scaffold00015_59669_57522.
- D-erythro-Isocitric acid <=> H2O + cis-Aconitate in the cytosol. isocitrate hydro-lyase (cis-aconitate-forming) (EC 4.2.1.3, 4.2.1.4), encoded by scaffold00015_59669_57522.
- Citrate <=> D-threo-Isocitric acid in the cytosol. citrate hydroxymutase (EC 4.2.1.3, 4.2.1.4), encoded by scaffold00015_59669_57522.
- Citrate <=> D-erythro-Isocitric acid in the cytosol. citrate hydroxymutase (EC 4.2.1.3, 4.2.1.4), encoded by scaffold00015_59669_57522.